One subsystem of AGORA2 Escherichia albertii TW11588, a genome-scale metabolic model of Escherichia albertii TW11588, version 2.01: 4 reactions and 4 genes.

reaction | equation | compartment | EC | gene rule | PMID
Carnityl-CoA dehydratse | L-Carnitinyl-CoA ⇌ crotonobetainyl-CoA + H2O | cytosol | 4.2.1.149 | ESO_RS0106485 | -
2,3-dihydroxybenzoate adenylate synthase | 2,3-Dihydroxybenzoate + ATP + H+ → (2,3-Dihydroxybenzoyl)adenylate + Diphosphate | cytosol | 2.7.7.58 | ESO_RS0112355 | -
NADPH protein-disulfide oxidoreductase | NADP+ + Protein dithiol ⇌ H+ + NADPH + Protein disulfide | cytosol | - | ESO_RS0103655 | -
Peptide-methionine thioredoxin-disulfide S-oxidoreductase | H2O + Peptide-L-methionine + Oxidized thioredoxin ⇌ Peptide-L-methionine (R)-S-oxide + Reduced thioredoxin | cytosol | - | ESO_RS0108600 | -

Subsystem: Others